One subsystem of SRR9219946.asm1 (Gibbons-Lab/2021_microbiome_course_data), a genome-scale metabolic model of an organism or community that the file does not name: 20 reactions and 38 genes.
The model file names no subsystems; reactions are grouped by the subsystem or pathway that their identifiers have in BiGG, VMH, KEGG or MetaCyc, so a group may be only a fragment of its pathway.

1. 3-sulfino-alanine transaminase (irreversible), EC 2.6.1.1
   3-Sulfino-L-alanine + 2-Oxoglutarate + H+ ⇌ 3-Sulfinopyruvate + L-Glutamate  (cytosol)
   Genes: k141_117_130 or k141_30_20 or k141_92_48

2. Alanyl aminopeptidase (cys-gly), EC 3.4.11.1, 3.4.11.2, 3.4.11.23, 3.4.13.-, 3.4.13.18
   Cys Gly + H2O → L-Cysteine + Glycine  (cytosol)
   Genes: k141_111_121 or k141_117_134 or k141_1_75 or k141_1_82 or k141_211_73 or k141_40_52 or (k141_148_329 and k141_40_52)

3. Cysteine Desulfhydrase, EC 4.4.1.1, 4.4.1.28, 4.4.1.8
   L-Cysteine + H2O → Hydrogen sulfide + Ammonium + Pyruvate  (cytosol)
   Genes: k141_116_43 or k141_134_3 or k141_157_108 or k141_60_11 or k141_60_305

4. Cysteine synthase, EC 2.5.1.47, 2.5.1.65
   O-Acetyl-L-serine + Hydrogen sulfide → Acetate + L-Cysteine + H+  (cytosol)
   Genes: k141_111_140 or k141_111_146

5. Cysteine desulfurase
   L-Cysteine ⇌ L-Alanine + Sulfur  (cytosol)
   Genes: k141_1_82

6. Cysteine transaminase, EC 2.6.1.1, 2.6.1.3
   2-Oxoglutarate + L-Cysteine → L-Glutamate + Mercaptopyruvate  (cytosol)
   Genes: k141_111_40 or k141_117_130 or k141_30_20 or k141_66_188 or k141_92_48

7. 3-mercaptopyruvate sulfurtransferase, EC 2.8.1.2
   Hydrogen cyanide + Mercaptopyruvate → H+ + Pyruvate + Thiocyanate  (cytosol)
   Genes: k141_1_73 or k141_60_146

8. Cysteine synthase, EC 2.5.1.47, 2.5.1.65
   O-Acetyl-L-serine + Hydrogen sulfide → Acetate + L-Cysteine + H+  (cytosol)
   Genes: k141_111_140

9. ASPA2
   3-Sulfino-L-alanine + 2-Oxoglutarate + H+ → 3-Sulfinopyruvate + L-Glutamate  (cytosol)
   Genes: k141_66_188

10. D-cysteine desulfhydrase, EC 4.4.1.15
   D-Cysteine + H2O → Hydrogen sulfide + Ammonium + Pyruvate  (cytosol)
   Genes: k141_60_305

11. Sulfate adenyltransferase, EC 2.7.7.4
   ATP + GTP + H2O + Sulfate → Adenosine 5'-phosphosulfate + GDP + Phosphate + Diphosphate  (cytosol)
   Genes: k141_64_247 and k141_64_248

12. Adenylyl-sulfate kinase, EC 2.7.1.25
   Adenosine 5'-phosphosulfate + ATP → ADP + H+ + 3'-Phosphoadenylyl sulfate  (cytosol)
   Genes: k141_64_248 or k141_64_249 or (k141_64_247 and k141_64_248)

13. Phosphoadenylyl-sulfate reductase (thioredoxin), EC 1.8.4.8
   3'-Phosphoadenylyl sulfate + Reduced thioredoxin → 2 H+ + Adenosine 3',5'-bisphosphate + Sulfite + Oxidized thioredoxin  (cytosol)
   Genes: k141_152_65 or k141_188_14 or k141_27_6 or k141_64_236 or k141_66_186 or (k141_152_65 and k141_64_236) or (k141_27_6 and k141_64_236)

14. 3',5'-bisphosphate nucleotidase, EC 3.1.3.7, 3.1.3.97
   H2O + Adenosine 3',5'-bisphosphate → AMP + Phosphate  (cytosol)
   Genes: k141_40_12 or k141_64_255

15. Sulfite reductase (NADPH2), EC 1.8.1.2
   5 H+ + 3 NADPH + Sulfite → 3 H2O + Hydrogen sulfide + 3 NADP+  (cytosol)
   Genes: k141_64_234 or k141_64_235 or (k141_64_234 and k141_64_235)

16. Phosphoadenylyl-sulfate reductase (glutaredoxin), EC 1.8.4.8
   Glutaredoxin (reduced) + 3'-Phosphoadenylyl sulfate → Glutaredoxin (oxidized) + 2 H+ + Adenosine 3',5'-bisphosphate + Sulfite  (cytosol)
   Genes: k141_117_50 or k141_129_44 or k141_60_44 or k141_64_236 or (k141_117_50 and k141_64_236) or (k141_129_44 and k141_64_236) or (k141_164_22 and k141_64_236) or (k141_60_44 and k141_64_236)

17. Serine O-acetyltransferase, EC 2.3.1.30
   Acetyl-CoA + L-Serine ⇌ O-Acetyl-L-serine + CoA  (cytosol)
   Genes: k141_129_47

18. Cysteine synthase  Thiosulfate, EC 2.5.1.47, 2.5.1.49, 4.2.99.8
   O-Acetyl-L-serine + Reduced thioredoxin + Thiosulfate → Acetate + L-Cysteine + H+ + Sulfite + Oxidized thioredoxin  (cytosol)
   Genes: k141_111_140 or k141_111_146

19. O-acetyl-L-serine sulfhydrylase, EC 2.5.1.47
   O-Acetyl-L-serine + Thiosulfate → Acetate + S-Sulfo-L-cysteine  (cytosol)
   Genes: k141_111_140 or k141_111_146 or k141_157_108

20. S-sulfo-L-cysteine sulfite lyase
   2 Reduced glutathione + S-Sulfo-L-cysteine → L-Cysteine + Oxidized glutathione + H+ + Sulfite  (cytosol)

Subsystem: Cysteine Metabolism